GCA_000024265.1 (dienerlab/2026_strain_course): 4-hydroxyphenylpyruvate biosynthesis
Organism: an organism or community that the file does not name
12 reactions and 3 genes.

- L-Tyrosine + 4-methylthio 2-oxobutyrate <=> L-Methionine + p-hydroxyphenylpyruvate in the cytosol. methionine aminotransferase (EC 2.6.1.1, 2.6.1.57, 2.6.1.5, 2.6.1.27), encoded by CP001726_1_190 or CP001726_1_2134.
- L-Glutamate + 4-methylthio 2-oxobutyrate <=> L-Methionine + 2-Oxoglutarate in the cytosol. 2-keto-4-methylthiobutyrate transamination (EC 2.6.1.1, 2.6.1.57, 2.6.1.27), encoded by CP001726_1_190 or CP001726_1_2134 or CP001726_1_382. KEGG R07396; MetaNetX MNXR95923.
- 2-Oxoglutarate + L-Aspartate <=> Oxaloacetate + L-Glutamate in the cytosol. L-Aspartate:2-oxoglutarate aminotransferase (EC 2.6.1.1, 2.6.1.57, 2.6.1.27), encoded by CP001726_1_190 or CP001726_1_2134 or CP001726_1_382. KEGG R00355; MetaNetX MNXR96079.
- 2-Oxoglutarate + L-Tryptophan <=> L-Glutamate + Indolepyruvate in the cytosol. L-Tryptophan:2-oxoglutarate aminotransferase (EC 2.6.1.1, 2.6.1.57, 2.6.1.27), encoded by CP001726_1_190 or CP001726_1_2134 or CP001726_1_382. KEGG R00684; MetaNetX MNXR104947.
- 2-Oxoglutarate + L-Phenylalanine <=> L-Glutamate + Phenylpyruvate in the cytosol. L-Phenylalanine:2-oxoglutarate aminotransferase (EC 2.6.1.1, 2.6.1.57, 2.6.1.27), encoded by CP001726_1_190 or CP001726_1_2134 or CP001726_1_382. MetaNetX MNXR102631.
- 2-Oxoglutarate + L-Tyrosine <=> L-Glutamate + p-hydroxyphenylpyruvate in the cytosol. L-Tyrosine:2-oxoglutarate aminotransferase (EC 2.6.1.1, 2.6.1.57, 2.6.1.27), encoded by CP001726_1_190 or CP001726_1_2134 or CP001726_1_382. KEGG R00734; MetaNetX MNXR105000.
- 2-Oxoglutarate + L-Cysteine <=> L-Glutamate + Mercaptopyruvate in the cytosol. L-Cysteine:2-oxoglutarate aminotransferase (EC 2.6.1.1, 2.6.1.57, 2.6.1.27), encoded by CP001726_1_190 or CP001726_1_2134 or CP001726_1_382. KEGG R00895, R00896; MetaNetX MNXR96990.
- 2-Oxoglutarate + L-Cysteate <=> L-Glutamate + 3-Sulfopyruvate in the cytosol. L-Cysteate:2-oxoglutarate aminotransferase (EC 2.6.1.1, 2.6.1.57, 2.6.1.27), encoded by CP001726_1_190 or CP001726_1_2134 or CP001726_1_382. KEGG R02433; MetaNetX MNXR95161.
- 2-Oxoglutarate + 3-Sulfinoalanine <=> L-Glutamate + 3-Sulfinopyruvate in the cytosol. 3-Sulfino-L-alanine:2-oxoglutarate aminotransferase (EC 2.6.1.1, 2.6.1.57, 2.6.1.27), encoded by CP001726_1_190 or CP001726_1_2134 or CP001726_1_382. KEGG R02619; MetaNetX MNXR107620.
- 2-Oxoglutarate + 5-Hydroxy-L-tryptophan <=> L-Glutamate + 5-Hydroxyindolepyruvate in the cytosol. 5-Hydroxy-L-tryptophan:2-oxoglutarate aminotransferase (EC 2.6.1.1, 2.6.1.57, 2.6.1.27), encoded by CP001726_1_190 or CP001726_1_2134 or CP001726_1_382. MetaNetX MNXR107675.
- 2-Oxoglutarate + (2S,4R)-2-amino-4-hydroxypentanedioate <=> L-Glutamate + (2R)-2-hydroxy-4-oxopentanedioate in the cytosol. L-erythro-4-Hydroxyglutamate:2-oxoglutarate aminotransferase (EC 2.6.1.1, 2.6.1.57, 2.6.1.27), encoded by CP001726_1_190 or CP001726_1_2134 or CP001726_1_382.
- Oxaloacetate + Pretyrosine <=> L-Aspartate + Prephenate in the cytosol. L-arogenate:2-oxoglutarate aminotransferase (EC 2.6.1.1, 2.6.1.57, 2.6.1.27), encoded by CP001726_1_190 or CP001726_1_2134 or CP001726_1_382. KEGG R01731; MetaNetX MNXR107146.